Cardiolipin Biosynthesis CL(14:0/14:0/i-15:0/i-20:0) (SMP0199236)

Organism: Homo sapiens
Category: Metabolic

Summary:
Cardiolipin (CL) is an important component of the inner mitochondrial membrane where it constitutes about 20% of the total lipid composition. It is essential for the optimal function of numerous enzymes that are involved in mitochondrial energy metabolism (Wikipedia). Cardiolipin biosynthesis occurs mainly in the mitochondria, but there also exists an alternative synthesis route for CDP-diacylglycerol that takes place in the endoplasmic reticulum. This second route may supplement this pathway. All membrane-localized enzymes are coloured dark green in the image. First, dihydroxyacetone phosphate (or glycerone phosphate) from glycolysis is used by the cytosolic enzyme glycerol-3-phosphate dehydrogenase [NAD(+)] to synthesize sn-glycerol 3-phosphate. Second, the mitochondrial outer membrane enzyme glycerol-3-phosphate acyltransferase esterifies an acyl-group to the sn-1 position of sn-glycerol 3-phosphate to form 1-acyl-sn-glycerol 3-phosphate (lysophosphatidic acid or LPA). Third, the enzyme 1-acyl-sn-glycerol-3-phosphate acyltransferase converts LPA into phosphatidic acid (PA or 1,2-diacyl-sn-glycerol 3-phosphate) by esterifying an acyl-group to the sn-2 position of the glycerol backbone. PA is then transferred to the inner mitochondrial membrane to continue cardiolipin synthesis. Fourth, magnesium-dependent phosphatidate cytidylyltransferase catalyzes the conversion of PA into CDP-diacylglycerol. Fifth, CDP-diacylglycerol--glycerol-3-phosphate 3-phosphatidyltransferase synthesizes phosphatidylglycerophosphate (PGP). Sixth, phosphatidylglycerophosphatase and protein-tyrosine phosphatase dephosphorylates PGP to form phosphatidylglycerol (PG). Last, cardiolipin synthase catalyzes the synthesis of cardiolipin by transferring a phosphatidyl group from a second CDP-diacylglycerol to PG. It requires a divalent metal cation cofactor.

Proteins:
Glycerol-3-phosphate dehydrogenase [NAD(+)], cytoplasmic (GPD1, P21695); 1-Acyl-sn-glycerol-3-phosphate acyltransferase epsilon (AGPAT5, Q9NUQ2); Phosphatidate cytidylyltransferase 2 (CDS2, O95674); CDP-diacylglycerol--glycerol-3-phosphate 3-phosphatidyltransferase, mitochondrial (PGS1, Q32NB8); Phosphatidylglycerophosphatase and protein-tyrosine phosphatase 1 (PTPMT1, Q8WUK0); Cardiolipin synthase (CRLS1, Q9UJA2); Glycerol-3-phosphate acyltransferase

Genes in the diagram:
GPAM

Metabolites:
CDP-DG(14:0/14:0); CDP-DG(i-15:0/i-20:0); Coenzyme A; Cytidine monophosphate; Cytidine triphosphate; Dihydroxyacetone phosphate; Glycerol 3-phosphate; Hydrogen Ion; LysoPA(14:0/0:0); NAD; NADH; PA(14:0/14:0); PG(16:0/16:0); PGP(14:0/14:0); Phosphate; Pyrophosphate; Tetradecanoyl-CoA ; Water

Reactions among these elements:
1. Dihydroxyacetone phosphate + NADH => Glycerol 3-phosphate + NAD; catalysed by Glycerol-3-phosphate dehydrogenase [NAD(+)], cytoplasmic (GPD1)
2. CDP-DG(14:0/14:0) + Glycerol 3-phosphate => PGP(14:0/14:0) + Cytidine monophosphate; catalysed by CDP-diacylglycerol--glycerol-3-phosphate 3-phosphatidyltransferase, mitochondrial
3. Tetradecanoyl-CoA  + Glycerol 3-phosphate => Coenzyme A + LysoPA(14:0/0:0); catalysed by Glycerol-3-phosphate acyltransferase (GPAM), glycerol-3-phosphate acyltransferase
4. LysoPA(14:0/0:0) + Tetradecanoyl-CoA  => Coenzyme A + PA(14:0/14:0); catalysed by 1-Acyl-sn-glycerol-3-phosphate acyltransferase epsilon

References:
PMID 16678169, PMID 21173190, PMID 22409430, PMID 18238778, PMID 24549054, PMID 7772607, PMID 14702039, PMID 17974005